One subsystem of 1382925.3 (emmamglass/reconstructor), a genome-scale metabolic model of Helicobacter pylori oki673: 7 reactions and 8 genes.
The model file names no subsystems; reactions are grouped by the subsystem or pathway that their identifiers have in BiGG, VMH, KEGG or MetaCyc, so a group may be only a fragment of its pathway.
The model names genes by KEGG entries, such as hpye:HPOKI154_01030. These are probably homologs, not this organism's own genes.

1. Complex_II, EC 1.3.5.1
   Succinate + Q <-> Fumarate + QH2  (cytosol)
   Genes: hpye:HPOKI154_01030 or hpye:HPOKI154_01035 or hhe:HH_1813 or hhr:HPSH417_00965

2. Fumarate Hydratase, EC 4.2.1.2
   L-Malate <-> H2O + Fumarate  (cytosol)
   Genes: hpt:HPSAT_06410

3. Citrate Synthase, EC 2.3.3.1, 2.3.3.16, 2.3.3.3
   H2O + Acetyl-CoA + Oxaloacetate -> CoA + H+ + Citrate  (cytosol)
   Genes: hpyc:HPOKI112_00160

4. Aconitate Hydratase, EC 4.2.1.3, 4.2.1.4
   Citrate <-> H2O + cis-Aconitate  (cytosol)
   Genes: hpye:HPOKI154_03965

5. Aconitate Hydratase, Cytoplasmic, Putative / Citrate Hydro-Lyase/Aconitase, Putative, EC 4.2.1.3
   cis-Aconitate + H2O <-> Isocitrate  (cytosol)
   Genes: hpye:HPOKI154_03965

6. Isocitrate:Nadp+ Oxidoreductase, EC 1.1.1.42
   Isocitrate + NADP <-> NADPH + H+ + Oxalosuccinate  (cytosol)
   Genes: hpyb:HPOKI102_00160

7. IDH (ambiguous), EC 1.1.1.42, 4.1.1.-
   Oxalosuccinate + H+ -> 2-Oxoglutarate + CO2  (cytosol)
   Genes: hpyb:HPOKI102_00160

Genes: hpye:HPOKI154_01030, hpye:HPOKI154_01035, hhe:HH_1813, hhr:HPSH417_00965, hpyb:HPOKI102_00160, hpt:HPSAT_06410, hpye:HPOKI154_03965, hpyc:HPOKI112_00160

Subsystem: Citrate cycle (TCA cycle)